SRR9222002.asm1 (Gibbons-Lab/2021_microbiome_course_data): Nitrogen metabolism
Organism: an organism or community that the file does not name
17 reactions and 12 genes.
The model file names no subsystems; reactions are grouped by the subsystem or pathway that their identifiers have in BiGG, VMH, KEGG or MetaCyc, so a group may be only a fragment of its pathway.

reaction | equation | compartment | EC | gene rule | PMID
Agmatine deaminase | Agmatine + H2O => N-Carbamoylputrescine + Ammonium | cytosol | 3.5.3.12 | k141_17_54 | -
N-carbamoylputrescine amidohydrolase | N-Carbamoylputrescine + 2 H2O + H+ => Bicarbonate + Ammonium + Putrescine | cytosol | - | k141_17_55 | -
Urea carboxylase | ATP + Bicarbonate + Urea <=> ADP + Allophanate + H+ + Phosphate | cytosol | 6.3.4.6 | k141_24_28 | -
Allophanate hydrolase | Allophanate + H2O + 3 H+ => 2 CO2 + 2 Ammonium | cytosol | 3.5.1.54 | k141_24_28 | -
Allantoinase | Allantoin + H2O => Allantoate + H+ | cytosol | 3.5.2.5 | k141_7_65 | -
Glycine cleavage system, cytosol | CO2 + 5,10-Methylenetetrahydrofolate + NADH + Ammonium => Glycine + NAD+ + 5,6,7,8-Tetrahydrofolate | cytosol | 1.4.4.2, 1.8.1.4, 2.1.2.10 | k141_43_82 | -
Carboxylic acid dissociation | CO2 + H2O <=> Carbonic acid | cytosol | - | k141_99_51 | -
NADH:flavorubredoxin oxidoreductase | H+ + NADH + 2 Nitric oxide => H2O + Nitrous oxide + NAD+ | cytosol | 1.7.1.14 | k141_42_6 and k141_70_55 | -
Nitrous oxide reductase (nadh) | H+ + Nitrous oxide + NADH => H2O + Nitrogen + NAD+ | cytosol | 1.7.99.6 | k141_21_74 | -
Nitrite Reductase (NADPH) | 5 H+ + 3 NADPH + Nitrite => 2 H2O + 3 NADP+ + Ammonium | cytosol | 1.7.1.4 | k141_42_6 | -
Nitrite Reductase (Ubiquinole-8, periplasm) | 2 H+ [periplasm] + Nitrite [periplasm] + 3 Ubiquinol-8 [cytosol] => 2 H2O [periplasm] + Ammonium [periplasm] + 3 Ubiquinone-8 [cytosol] | several | - | k141_52_126 | -
Nitrite Reductase (Menaquinole-8, periplasm) | 2 H+ [periplasm] + 3 Menaquinol 8 [cytosol] + Nitrite [periplasm] => 2 H2O [periplasm] + 3 Menaquinone 8 [cytosol] + Ammonium [periplasm] | several | - | k141_52_126 | -
Nitrite reductase (NADH) | 4 H+ + 3 NADH + Nitrite => H2O + 3 NAD+ + Ammonium hydroxide | cytosol | - | k141_42_6 | -
Nitrite reductase (NADPH) | 4 H+ + 3 NADPH + Nitrite => H2O + 3 NADP+ + Ammonium hydroxide | cytosol | 1.7.1.4 | k141_42_6 | -
Ureidoglycolate hydrolase | H2O + 2 H+ + (-)-Ureidoglycolate => CO2 + Glyoxylate + 2 Ammonium | cytosol | 3.5.1.116, 3.5.3.19 | - | -
Glutamate dehydrogenase (NAD) | L-Glutamate + H2O + NAD+ <=> 2-Oxoglutarate + 2 H+ + NADH + Ammonia | cytosol | 1.4.1.2, 1.4.1.3, 1.4.1.4 | k141_99_5 | -
L-glutamate ferredoxin oxidoreductase | 2-Oxoglutarate + 2 Reduced ferredoxin + L-Glutamine + 2 H+ => 2 Oxidized ferredoxin + 2 L-Glutamate | cytosol | 1.4.7.1 | k141_43_97 | -